Drug metabolism in Streptococcus agalactiae GB00018
Subsystem of AGORA2 Streptococcus agalactiae GB00018, a genome-scale metabolic model of Streptococcus agalactiae GB00018, version 2.01. It holds 174 reactions and 3 genes.

1. 1-hydroxy S-ibuprofen beta-glucuronidase (1HIBUP_S_GLCAASE)
   1-hydroxy S-ibuprofen-glucuronide + H2O -> 1-hydroxy S-ibuprofen + D-glucuronate + H+  (cytosol)
   Genes: 1154895.3.1541_56.peg

2. 1-OH-midazolam-glucuronide beta-glucuronidase (1HMDGLUC_GLCAASE)
   1-OH-midazolam-glucuronide + H2O -> 1-OH-midazolam + D-glucuronate  (cytosol)
   Genes: 1154895.3.1541_56.peg

3. 2-hydroxy-atorvastatin-acyl-glucuronide beta-glucuronidase (2HATVACIDGLUC_GLCAASE)
   2-hydroxy-atorvastatin-acyl-glucuronide + H2O -> 2-hydroxy-atorvastatin-acid / ortho-hydroxy-atorvastatin acid + D-glucuronate + H+  (cytosol)
   Genes: 1154895.3.1541_56.peg

4. 2-hydroxy-atorvastatin-lactone-glucuronide beta-glucuronidase (2HATVLACGLUC_GLCAASE)
   2-hydroxy-atorvastatin-lactone-glucuronide + H2O -> 2-hydroxy-atorvastatin-lactone / ortho-hydroxy-atorvastatin lactone + D-glucuronate  (cytosol)
   Genes: 1154895.3.1541_56.peg

5. 2-hydroxy-S-ibuprofen beta-glucuronidase (2HIBUP_S_GLCAASE)
   2-hydroxy S-ibuprofen-glucuronide + H2O -> 2-hydroxy-S-ibuprofen + D-glucuronate + H+  (cytosol)
   Genes: 1154895.3.1541_56.peg

6. 2-Hydroxy Carbamazepine Glucuronide beta-glucuronidase (2OH_CBZ_GLC_GLCAASE)
   2-Hydroxy Carbamazepine Glucuronide + H2O -> 2-Hydroxycarbamazepine + D-glucuronate  (cytosol)
   Genes: 1154895.3.1541_56.peg

7. 2-Hydroxymetronidazole Glucuronide beta-glucuronidase (2OH_MTZ_GLC_GLCAASE)
   2-Hydroxymetronidazole Glucuronide + H2O -> 2-Hydroxymetronidazole + D-glucuronate  (cytosol)
   Genes: 1154895.3.1541_56.peg

8. 3-hydroxy S-ibuprofen beta-glucuronidase (3HIBUP_S_GLCAASE)
   3-hydroxy S-ibuprofen-glucuronide + H2O -> 3-hydroxy S-ibuprofen + D-glucuronate + H+  (cytosol)
   Genes: 1154895.3.1541_56.peg

9. 3-Hydroxy Carbamazepine Glucuronide beta-glucuronidase (3OH_CBZ_GLC_GLCAASE)
   3-Hydroxy Carbamazepine Glucuronide + H2O -> 3-Hydroxycarbamazepine + D-glucuronate  (cytosol)
   Genes: 1154895.3.1541_56.peg

10. 3-Hydroxydesloratadine Glucuronide beta-glucuronidase (3OH_DLOR_GLC_GLCAASE)
   3-Hydroxydesloratadine Glucuronide + H2O -> 3-Hydroxydesloratadine + D-glucuronate  (cytosol)
   Genes: 1154895.3.1541_56.peg

11. 3-Hydroxy N-Desethylamiodarone Glucuronide (3-Hydroxy_MDEA_Glc) (M15) beta-glucuronidase (3OH_MDEA_GLC_GLCAASE)
   3-Hydroxy N-Desethylamiodarone Glucuronide (3-Hydroxy_MDEA_Glc) (M15) + H2O -> 3-Hydroxy N-Desethylamiodarone (3-Hydroxy_MDEA) (M8) + D-glucuronate  (cytosol)
   Genes: 1154895.3.1541_56.peg

12. 3-Hydroxymorphinan O-Glucuronide beta-glucuronidase (3OH_MXN_GLC_GLCAASE)
   3-Hydroxymorphinan O-Glucuronide + H2O -> 3-Hydroxymorphinan + D-glucuronate  (cytosol)
   Genes: 1154895.3.1541_56.peg

13. 4-Dehydroxytempol 1-O-Glucuronide beta-glucuronidase (4DH_TPNO_1GLC_GLCAASE)
   4-Dehydroxytempol 1-O-Glucuronide + H2O -> 4-Dehydroxytempol + D-glucuronate + H+  (cytosol)
   Genes: 1154895.3.1541_56.peg

14. 4-OH-midazolam-glucuronide beta-glucuronidase (4HMDGLUC_GLCAASE)
   4-OH-midazolam-glucuronide + H2O -> 4-OH-midazolam + D-glucuronate  (cytosol)
   Genes: 1154895.3.1541_56.peg

15. 4-Hydroxydiclofenac Glucuronide beta-glucuronidase (4OH_DCF_GLC_GLCAASE)
   4-Hydroxydiclofenac Glucuronide + H2O -> 4-Hydroxydiclofenac + D-glucuronate + H+  (cytosol)
   Genes: 1154895.3.1541_56.peg

16. 4-Hydroxybenzyl Ketoprofen Glucuronide beta-glucuronidase (4OH_KP_GLC_GLCAASE)
   4-Hydroxybenzyl Ketoprofen Glucuronide + H2O -> 4-Hydroxybenzyl Ketoprofen + D-glucuronate + H+  (cytosol)
   Genes: 1154895.3.1541_56.peg

17. 4-Hydroxy Levamisole Glucuronide beta-glucuronidase (4OH_LEVOLE_GLC_GLCAASE)
   4-Hydroxy Levamisole Glucuronide + H2O -> 4-Hydroxy Levamisole (M1) + D-glucuronate  (cytosol)
   Genes: 1154895.3.1541_56.peg

18. 4-Hydroxymethamphetamine Glucuronide beta-glucuronidase (4OH_METH_GLC_GLCAASE)
   4-Hydroxymethamphetamine Glucuronide + H2O -> 4-Hydroxymethamphetamine + D-glucuronate + H+  (cytosol)
   Genes: 1154895.3.1541_56.peg

19. 4-Hydroxypropranolol Glucuronide beta-glucuronidase (4OH_PROPL_GLC_GLCAASE)
   4-Hydroxypropranolol Glucuronide + H2O -> 4-Hydroxypropanolol + D-glucuronate  (cytosol)
   Genes: 1154895.3.1541_56.peg

20. 4-Hydroxy Triazolam Glucuronide beta-glucuronidase (4OH_TRZ_GLC_GLCAASE)
   4-Hydroxy Triazolam Glucuronide + H2O -> 4-Hydroxytriazolam + D-glucuronate  (cytosol)
   Genes: 1154895.3.1541_56.peg

21. 4-Hydroxyvoriconazole Glucuronide beta-glucuronidase (4OH_VCZ_GLC_GLCAASE)
   4-Hydroxyvoriconazole Glucuronide + H2O -> 4-Hydroxyvoriconazole + D-glucuronate + H+  (cytosol)
   Genes: 1154895.3.1541_56.peg

22. 5-hydroxy-fluvastatin-glucuronide beta-glucuronidase (5OHFVSGLU_GLCAASE)
   5-hydroxy-fluvastatin-glucuronide + H2O -> 5-hydroxy-fluvastatin + D-glucuronate  (cytosol)
   Genes: 1154895.3.1541_56.peg

23. 5-Hydroxy-Sulfapyridine-O-Glucuronide beta-glucuronidase (5OH_SULFP_GLC_GLCAASE)
   5-Hydroxy-Sulfapyridine-O-Glucuronide + H2O -> 5-Hydroxy-Sulfapyridine + D-glucuronate + H+  (cytosol)
   Genes: 1154895.3.1541_56.peg

24. 6-beta-OH-gliclazide-glucuronide beta-glucuronidase (6BHGLZGLC_GLCAASE)
   6-beta-OH-gliclazide-glucuronide + H2O -> 6-beta-OH-gliclazide + D-glucuronate  (cytosol)
   Genes: 1154895.3.1541_56.peg

25. 6-hydroxy-fluvastatin-glucuronide beta-glucuronidase (6OHFVSGLU_GLCAASE)
   6-hydroxy-fluvastatin-glucuronide + H2O -> 6-hydroxy-fluvastatin + D-glucuronate  (cytosol)
   Genes: 1154895.3.1541_56.peg

26. 7-beta-OH-gliclazide beta-glucuronidase (7BHGLZ_GLCAASE)
   7-beta-OH-gliclazide-glucuronide + H2O -> 7-beta-OH-gliclazide + D-glucuronate  (cytosol)
   Genes: 1154895.3.1541_56.peg

27. 7-hydroxy-Efavirenz Glucuronide beta-glucuronidase (7OH_EFV_GLC_GLCAASE)
   7-hydroxy-Efavirenz Glucuronide + H2O -> 7-hydroxy-Efavirenz + D-glucuronate + H+  (cytosol)
   Genes: 1154895.3.1541_56.peg

28. 8 14-Dihydroxyefavirenz Glucuronide beta-glucuronidase (814DIOH_EFV_GLC_GLCAASE)
   8,14-Dihydroxyefavirenz Glucuronide + H2O -> 8,14-Dihydroxyefavirenz + D-glucuronate + H+  (cytosol)
   Genes: 1154895.3.1541_56.peg

29. 8-hydroxy-Efavirenz Glucuronide beta-glucuronidase (8OH_EFV_GLC_GLCAASE)
   8-hydroxy-Efavirenz Glucuronide + H2O -> 8-hydroxy-Efavirenz + D-glucuronate + H+  (cytosol)
   Genes: 1154895.3.1541_56.peg

30. Acetaminophen glucuronide beta-glucuronidase (ACMPGLU_GLCAASE)
   Acetaminophen glucuronide + H2O -> acetaminophen/ paracetamol + D-glucuronate  (cytosol)
   Genes: 1154895.3.1541_56.peg

31. Acetaminophen Glucuronide beta-glucuronidase (ACMP_GLC_GLCAASE)
   Acetaminophen Glucuronide + H2O -> acetaminophen/ paracetamol + D-glucuronate  (cytosol)
   Genes: 1154895.3.1541_56.peg

32. Acetyl 4-Aminobenzoylglycine Glucuronide beta-glucuronidase (AC_AMN_B_GLY_GLC_GLCAASE)
   Acetyl 4-Aminobenzoylglycine Glucuronide + H2O -> Acetyl 4-Aminobenzoylglycine + D-glucuronate  (cytosol)
   Genes: 1154895.3.1541_56.peg

33. 4-Hydroxyalprazolam Glucuronide beta-glucuronidase (ALPZ_4OH_GLC_GLCAASE)
   4-Hydroxyalprazolam Glucuronide + H2O -> 4-Hydroxyalprazolam + D-glucuronate  (cytosol)
   Genes: 1154895.3.1541_56.peg

34. Alpha-Hydroxyalprazolam Glucuronide beta-glucuronidase (ALPZ_AOH_GLC_GLCAASE)
   Alpha-Hydroxyalprazolam Glucuronide + H2O -> Alpha-Hydroxyalprazolam + D-glucuronate  (cytosol)
   Genes: 1154895.3.1541_56.peg

35. Desmethylalfentanil Glucuronide (AM14 Glucuronide) beta-glucuronidase (AM14_GLC_GLCAASE)
   Desmethylalfentanil Glucuronide (AM14 Glucuronide) + H2O -> Desmethylalfentanil (AM14) + D-glucuronate + H+  (cytosol)
   Genes: 1154895.3.1541_56.peg

36. AM1c-glucuronide (cyclosporine) beta-glucuronidase (AM1CGLC_GLCAASE)
   AM1c-glucuronide (cyclosporine) + H2O -> AM1c (cyclosporine) + D-glucuronate  (cytosol)
   Genes: 1154895.3.1541_56.peg

37. N-(4-Hydroxyphenyl)Propanamide Glucuronide (AM5 Glucuronide) beta-glucuronidase (AM5_GLC_GLCAASE)
   N-(4-Hydroxyphenyl)Propanamide Glucuronide (AM5 Glucuronide) + H2O -> N-(4-Hydroxyphenyl)Propanamide (AM5) + D-glucuronate + H+  (cytosol)
   Genes: 1154895.3.1541_56.peg

38. Desmethylnoralfentanil Glucuronide (AM6 Glucuronide) beta-glucuronidase (AM6_GLC_GLCAASE)
   Desmethylnoralfentanil Glucuronide (AM6 Glucuronide) + H2O -> Desmethylnoralfentanil (AM6) + D-glucuronate + H+  (cytosol)
   Genes: 1154895.3.1541_56.peg

39. Carboxylamiodarone Glucuronide (M19) beta-glucuronidase (AMIO_C_GLC_GLCAASE)
   Carboxylamiodarone Glucuronide (M19) + H2O -> Carboxylamiodarone (M12) + D-glucuronate + H+  (cytosol)
   Genes: 1154895.3.1541_56.peg

40. Amiodarone Glucuronide (M16) beta-glucuronidase (AMIO_GLC_GLCAASE)
   Amiodarone Glucuronide (M16) + H2O -> Amiodarone + D-glucuronate + H+  (cytosol)
   Genes: 1154895.3.1541_56.peg

41. Amantadine M6 Glucuronide beta-glucuronidase (AMNTD_M6_GLC_GLCAASE)
   Amantadine M6 Glucuronide + H2O -> Oxidation Product Of M3 M6 + D-glucuronate  (cytosol)
   Genes: 1154895.3.1541_56.peg

42. 4-Aminobenzoylglycine Glucuronide beta-glucuronidase (AMN_B_GLY_GLC_GLCAASE)
   4-Aminobenzoylglycine Glucuronide + H2O -> 4-Aminobenzoylglycine + D-glucuronate  (cytosol)
   Genes: 1154895.3.1541_56.peg

43. atorvastatin-acyl-glucuronide / G2 beta-glucuronidase (ATVACYLGLUC_GLCAASE)
   atorvastatin-acyl-glucuronide / G2 -> atorvastatin-lactone + D-glucuronate  (cytosol)
   Genes: 1154895.3.1541_56.peg

44. atorvastatin-ether-glucuronide -G1 beta-glucuronidase (ATVETHGLUC_GLCAASE)
   atorvastatin-ether-glucuronide -G1 + 2 H2O -> atorvastatin-acid + 2 D-glucuronate  (cytosol)
   Genes: 1154895.3.1541_56.peg

45. atorvastatin-lactone-ether-glucuronide / G3 beta-glucuronidase (ATVLACGLUC_GLCAASE)
   atorvastatin-lactone-ether-glucuronide / G3 + H2O -> atorvastatin-lactone + D-glucuronate  (cytosol)
   Genes: 1154895.3.1541_56.peg

46. Bis-(P-Hydroxy-Phenyl)-Pyridyl-2-Methane Glucuronide beta-glucuronidase (BHPM_GLC_GLCAASE)
   Bis-(P-Hydroxy-Phenyl)-Pyridyl-2-Methane Glucuronide + H2O -> (Bis-(P-Hydroxyphenyl)-Pyridyl-2-Methane + D-glucuronate + H+  (cytosol)
   Genes: 1154895.3.1541_56.peg

47. BILR M10 beta-glucuronidase (BILR_M10_GLCAASE)
   BILR M10 + H2O -> BILR 355 + D-glucuronate + H+  (cytosol)
   Genes: 1154895.3.1541_56.peg

48. BILR M12 beta-glucuronidase (BILR_M12_GLCAASE)
   BILR M12 + H2O -> BILR M7 + D-glucuronate + H+  (cytosol)
   Genes: 1154895.3.1541_56.peg

49. BILR M15 beta-glucuronidase (BILR_M15_GLCAASE)
   BILR M15 + H2O -> BILR M14 + D-glucuronate + H+  (cytosol)
   Genes: 1154895.3.1541_56.peg

50. BILR M16 beta-glucuronidase (BILR_M16_GLCAASE)
   BILR M16 + H2O -> BILR 355 + D-glucuronate + H+  (cytosol)
   Genes: 1154895.3.1541_56.peg

51. Bosentan Glucuronide beta-glucuronidase (BSN_GLC_GLCAASE)
   Bosentan Glucuronide + H2O -> Bosentan + D-glucuronate + H+  (cytosol)
   Genes: 1154895.3.1541_56.peg

52. Benzoic Acid Glucuronide beta-glucuronidase (BZ_GLC_GLCAASE)
   Benzoic Acid Glucuronide + H2O -> benzoate + D-glucuronate + H+  (cytosol)
   Genes: 1154895.3.1541_56.peg

53. S-carboxy ibuprofen beta-glucuronidase (CARIBUP_S_GLCAASE)
   S-carboxy ibuprofen glucuronide + H2O -> S-carboxy ibuprofen + D-glucuronate + H+  (cytosol)
   Genes: 1154895.3.1541_56.peg

54. Carbamazepine Glucuronide beta-glucuronidase (CBZ_GLC_GLCAASE)
   Carbamazepine Glucuronide + H2O -> Carbamazepine + D-glucuronate  (cytosol)
   Genes: 1154895.3.1541_56.peg

55. CD6168 Glucuronide beta-glucuronidase (CD6168_GLC_GLCAASE)
   CD6168 Glucuronide + H2O -> CD6168 + D-glucuronate + 2 H+  (cytosol)
   Genes: 1154895.3.1541_56.peg

56. Chloramphenicol 3-Glucuronide beta-glucuronidase (CHLPHNCL_GLC_GLCAASE)
   Chloramphenicol 3-Glucuronide + H2O -> Chloramphenicol + D-glucuronate  (cytosol)
   Genes: 1154895.3.1541_56.peg

57. Chloramphenicol Microbiota nitroreduction (CAP_NR)
   Chloramphenicol + H+ + NADPH <-> H2O + NADP+ + Nitrosochloramphenicol  (cytosol)
   Genes: 1154895.3.1000.peg

58. Carboxycelecoxib Glucuronide beta-glucuronidase (CLCXB_C_GLC_GLCAASE)
   Carboxycelecoxib Glucuronide + H2O -> Carboxycelecoxib + D-glucuronate + H+  (cytosol)
   Genes: 1154895.3.1541_56.peg

59. Celecoxib Glucuronide beta-glucuronidase (CLCXB_GLC_GLCAASE)
   Celecoxib Glucuronide + H2O -> Celecoxib + D-glucuronate  (cytosol)
   Genes: 1154895.3.1541_56.peg

60. Clopidogrel Acyl-Beta-D-Glucuronide beta-glucuronidase (CLOBI_GLC_GLCAASE)
   Clopidogrel Acyl-Beta-D-Glucuronide + H2O -> Clopidogrel Carboxylic Acid + D-glucuronate  (cytosol)
   Genes: 1154895.3.1541_56.peg

61. cerivastatin-M1-glucuronide beta-glucuronidase (CVM1GLUC_GLCAASE)
   cerivastatin-M1-glucuronide + H2O -> cerivastatin-M1 + D-glucuronate  (cytosol)
   Genes: 1154895.3.1541_56.peg

62. cerivastatin-M23-glucuronide beta-glucuronidase (CVM23GLUC_GLCAASE)
   cerivastatin-M23-glucuronide + H2O -> cerivastatin-M23 + D-glucuronate  (cytosol)
   Genes: 1154895.3.1541_56.peg

63. Clonazepam Microbiota nitroreduction (CZP_NR)
   Clonazepam + 3 H+ + 3 NADPH <-> 7-Aminoclonazepam + 2 H2O + 3 NADP+  (cytosol)
   Genes: 1154895.3.1000.peg

64. Deaminated Amiodarone Glucuronide (M14) beta-glucuronidase (DAA_GLC_GLCAASE)
   Deaminated Amiodarone Glucuronide (M14) + H2O -> Deaminated Amiodarone (M5) + D-glucuronate  (cytosol)
   Genes: 1154895.3.1541_56.peg

65. Diclofenac Acyl Glucuronide beta-glucuronidase (DCF_GLC_GLCAASE)
   Diclofenac Acyl Glucuronide + H2O -> Diclofenac + D-glucuronate + H+  (cytosol)
   Genes: 1154895.3.1541_56.peg

66. Di-N-Desethylamiodarone Glucuronide Conjugate (DDEA_Glc) beta-glucuronidase (DDEA_GLC_GLCAASE)
   Di-N-Desethylamiodarone Glucuronide Conjugate (DDEA_Glc) + H2O -> Di-N-Desethylamiodarone (DDEA) + D-glucuronate  (cytosol)
   Genes: 1154895.3.1541_56.peg

67. Desmethylastemozole Glucuronide beta-glucuronidase (DES_ASTZL_GLC_GLCAASE)
   Desmethylastemozole Glucuronide + H2O -> Desmethylastemizole + D-glucuronate  (cytosol)
   Genes: 1154895.3.1541_56.peg

68. Cytidine Deaminase (Gemcitabine) (DFDCYTDD)
   Gemcitabine + H2O + H+ -> 2,2-Difluorodeoxyuridine + Ammonium  (cytosol)
   Genes: 1154895.3.1768.peg

69. Digoxin 16-Glucuronide beta-glucuronidase (DIGOXIN_GLC_GLCAASE)
   Digoxin 16-Glucuronide + H2O -> Digoxin + D-glucuronate + H+  (cytosol)
   Genes: 1154895.3.1541_56.peg

70. Deleobuvir Glucuronide beta-glucuronidase (DLB_GLC_GLCAASE)
   Deleobuvir Glucuronide + H2O -> Deleobuvir + D-glucuronate + 2 H+  (cytosol)
   Genes: 1154895.3.1541_56.peg

71. Donepezil Metabolite M11 beta-glucuronidase (DNPZ_M11_GLCAASE)
   Donepezil Metabolite M11 + H2O -> 6-O-Desmethyldonepezil + D-glucuronate  (cytosol)
   Genes: 1154895.3.1541_56.peg

72. Donepezil Metabolite M12 beta-glucuronidase (DNPZ_M12_GLCAASE)
   Donepezil Metabolite M12 + H2O -> 5-O-Desmethyl Donepezil + D-glucuronate  (cytosol)
   Genes: 1154895.3.1541_56.peg

73. Donepezil Metabolite M13 beta-glucuronidase (DNPZ_M13_GLCAASE)
   Donepezil Metabolite M13 + H2O -> Donepezil Metabolite M9 + D-glucuronate  (cytosol)
   Genes: 1154895.3.1541_56.peg

74. Donepezil Metabolite M14 beta-glucuronidase (DNPZ_M14_GLCAASE)
   Donepezil Metabolite M14 + H2O -> Donepezil Metabolite M9 + D-glucuronate  (cytosol)
   Genes: 1154895.3.1541_56.peg

75. Etravarine Dihydroxylated Glucuronide beta-glucuronidase (DOH_ETR_GLC_GLCAASE)
   Etravarine Dihydroxylated Glucuronide + H2O -> Etravarine Dihydroxylated (M4, M5, M6) + D-glucuronate + H+  (cytosol)
   Genes: 1154895.3.1541_56.peg

76. Dihydroxyvoriconazole Glucuronide beta-glucuronidase (DOH_VCZ_GLC_GLCAASE)
   Dihydroxyvoriconazole Glucuronide + H2O -> Dihydroxyvoriconazole + D-glucuronate + H+  (cytosol)
   Genes: 1154895.3.1541_56.peg

77. Dextrorphan O-Glucuronide beta-glucuronidase (DXO_GLC_GLCAASE)
   Dextrorphan O-Glucuronide + H2O -> Dextrorphan + D-glucuronate + H+  (cytosol)
   Genes: 1154895.3.1541_56.peg

78. Efavirenz Glucuronide beta-glucuronidase (EFV_GLC_GLCAASE)
   Efavirenz Glucuronide + H2O -> Efavirenz + D-glucuronate + H+  (cytosol)
   Genes: 1154895.3.1541_56.peg

79. Eltrombopag Glucuronide (M2) beta-glucuronidase (ELTR_GLC_GLCAASE)
   Eltrombopag Glucuronide (M2) + H2O -> Eltrombopag + D-glucuronate + H+  (cytosol)
   Genes: 1154895.3.1541_56.peg

80. Eltrombopag M4 (Glucuronide Conjugate) beta-glucuronidase (ELTR_M4_GLCAASE)
   Eltrombopag M4 (Glucuronide Conjugate) + H2O -> D-glucuronate + H+ + Sb_Y (Intermediate Of M4)  (cytosol)
   Genes: 1154895.3.1541_56.peg

81. Estradiol-17-glucuronide beta-glucuronidase (ESTRADIOLGLC_GLCAASE)
   17beta-estradiol 3-glucosiduronic acid + H2O -> Estradiol c + D-glucuronate + H+  (cytosol)
   Genes: 1154895.3.1541_56.peg

82. Estriol-16-glucuronide beta-glucuronidase (ESTRIOLGLC_GLCAASE)
   16-Glucuronide-estriol + H2O -> Estriol c + D-glucuronate + H+  (cytosol)
   Genes: 1154895.3.1541_56.peg

83. Estrone-3-glucuronide beta-glucuronidase (ESTRONEGLC_GLCAASE)
   estrone 3-glucosiduronic acid + H2O -> Estrone cytosol + D-glucuronate + H+  (cytosol)
   Genes: 1154895.3.1541_56.peg

84. Ezetimibe Glucuronide beta-glucuronidase (EZTMB_GLC_GLCAASE)
   Ezetimibe Glucuronide + H2O -> Ezetimibe + D-glucuronate  (cytosol)
   Genes: 1154895.3.1541_56.peg

85. fluvstatin-glucuronide beta-glucuronidase (FVSGLUC_GLCAASE)
   fluvstatin-glucuronide + H2O -> fluvastatin + D-glucuronate  (cytosol)
   Genes: 1154895.3.1541_56.peg

86. des-isopropyl-dihydro-fluvastatin-tetranor-glucuronide beta-glucuronidase (FVSTETGLU_GLCAASE)
   des-isopropyl-dihydro-fluvastatin-tetranor-glucuronide + H2O -> des-isopropyl-dihydro-fluvastatin-tetranor + D-glucuronate  (cytosol)
   Genes: 1154895.3.1541_56.peg

87. Galantamine Glucuronide beta-glucuronidase (GLTMN_GLC_GLCAASE)
   Galantamine Glucuronide + H2O -> D-glucuronate + Galantamine  (cytosol)
   Genes: 1154895.3.1541_56.peg

88. Gemfibrozil 1-O-Beta-Glucuronide beta-glucuronidase (GMFL_GLC_GLCAASE)
   Gemfibrozil 1-O-Beta-Glucuronide + H2O -> D-glucuronate + Gemfibrozil + H+  (cytosol)
   Genes: 1154895.3.1541_56.peg

89. M3 Glucuronide beta-glucuronidase (GMFL_MIII_GLC_GLCAASE)
   M3 Glucuronide + H2O -> D-glucuronate + Gemfibrozil M3 (Benzoic Acid Metabolite) + H+  (cytosol)
   Genes: 1154895.3.1541_56.peg

90. M2 Glucuronide beta-glucuronidase (GMFL_MII_GLC_GLCAASE)
   M2 Glucuronide + H2O -> D-glucuronate + Gemfibrozil M2 (Benzyl Alcohol Metabolite) + H+  (cytosol)
   Genes: 1154895.3.1541_56.peg

91. M1 Glucuronide beta-glucuronidase (GMFL_MI_GLC_GLCAASE)
   M1 Glucuronide + H2O -> D-glucuronate + Gemfibrozil M1 (4-Ring Hydroxylated Metabolite) + H+  (cytosol)
   Genes: 1154895.3.1541_56.peg

92. glucuronide-thiomethyl-acetaminophen conjugate beta-glucuronidase (GTACMP_GLCAASE)
   glucuronide-thiomethyl-acetaminophen conjugate + H2O -> D-glucuronate + thiomethyl-conjugate-acetaminophen  (cytosol)
   Genes: 1154895.3.1541_56.peg

93. Hesperetin 3 7-Diglucuronide beta-glucuronidase (HST_37_DIGLC_GLCAASE)
   H2O + Hesperetin 3,7-Diglucuronide -> D-glucuronate + Hesperetin 7-O-Glucuronide (Aglycone Of Hesperidin)  (cytosol)
   Genes: 1154895.3.1541_56.peg

94. Hesperetin 7-O-Glucuronide (Aglycone Of Hesperidin) beta-glucuronidase (HST_7_GLC_GLCAASE)
   H2O + Hesperetin 7-O-Glucuronide (Aglycone Of Hesperidin) -> D-glucuronate + Hesperetin  (cytosol)
   Genes: 1154895.3.1541_56.peg

95. Hesperetin 3 7-Diglucuronide beta-glucuronidase (HST_37_DIGLC_GLCAASE2)
   H2O + Hesperetin 3,7-Diglucuronide -> D-glucuronate + Hesperetin 3-O-Glucuronide (Aglycone Of Hesperidin)  (cytosol)
   Genes: 1154895.3.1541_56.peg

96. Hesperetin 3-O-Glucuronide (Aglycone Of Hesperidin) beta-glucuronidase (HST_3_GLC_GLCAASE)
   H2O + Hesperetin 3-O-Glucuronide (Aglycone Of Hesperidin) -> D-glucuronate + Hesperetin  (cytosol)
   Genes: 1154895.3.1541_56.peg

97. Hesperetin 3-O-Glucuronide 7-Sulfate beta-glucuronidase (HST_3GLC_7S_GLCAASE)
   H2O + Hesperetin 3-O-Glucuronide 7-Sulfate -> D-glucuronate + H+ + Hesperetin 7-O-Sulfate  (cytosol)
   Genes: 1154895.3.1541_56.peg

98. Hesperetin 7-O-Glucuronide 3-Sulfate beta-glucuronidase (HST_7GLC_3S_GLCAASE)
   H2O + Hesperetin 7-O-Glucuronide 3-Sulfate -> D-glucuronate + H+ + Hesperetin 3-O-Sulfate  (cytosol)
   Genes: 1154895.3.1541_56.peg

99. ibuprofen acyl glucuronide beta-glucuronidase (IBUPGLUC_GLCAASE)
   H2O + ibuprofen acyl glucuronide -> D-glucuronate + H+ + ibuprofen-S  (cytosol)
   Genes: 1154895.3.1541_56.peg

100. Indomethacin Glucuronide beta-glucuronidase (IMN_GLC_GLCAASE)
   H2O + Indomethacin Glucuronide -> D-glucuronate + H+ + Indomethacin  (cytosol)
   Genes: 1154895.3.1541_56.peg

101. Indanyl Glucuronide M1 beta-glucuronidase (INV_M1_GLCAASE)
   H2O + Indanyl Glucuronide M1 -> D-glucuronate + H+ + Indinavir  (cytosol)
   Genes: 1154895.3.1541_56.peg

102. Isosorbide 5-Mononitrate 2-Beta-D-Glucuronide beta-glucuronidase (ISOSORBIDE_5MN_GLC_GLCAASE)
   H2O + Isosorbide 5-Mononitrate 2-Beta-D-Glucuronide -> D-glucuronate + Isosorbide 5-Mononitrate  (cytosol)
   Genes: 1154895.3.1541_56.peg

103. Ketoprofen Glucuronide beta-glucuronidase (KPROFEN_GLC_GLCAASE)
   H2O + Ketoprofen Glucuronide -> D-glucuronate + H+ + Ketoprofen (2-(3-Benzoylphenyl)Propionic Acid)  (cytosol)
   Genes: 1154895.3.1541_56.peg

104. Losartan-N1-glucuronide beta-glucuronidase (LSTN1GLUC_GLCAASE)
   H2O + Losartan-N1-glucuronide -> D-glucuronate + H+ + Losartan  (cytosol)
   Genes: 1154895.3.1541_56.peg

105. Losartan-M4 (glucuronide derivative) beta-glucuronidase (LSTNM4_GLCAASE)
   H2O + Losartan-M4 (glucuronide derivative) -> D-glucuronate + H+ + Losartan-E3174/ losartan-M6  (cytosol)
   Genes: 1154895.3.1541_56.peg

106. Losartan-N2-glucuronide / Losartan-M7 beta-glucuronidase (LSTNM7_GLCAASE)
   H2O + Losartan-N2-glucuronide / Losartan-M7 -> D-glucuronate + H+ + Losartan  (cytosol)
   Genes: 1154895.3.1541_56.peg

107. Midazolam-glucuronide beta-glucuronidase (MDZGLC_GLCAASE)
   H2O + Midazolam-Glucuronide -> D-glucuronate + H+ + Midazolam  (cytosol)
   Genes: 1154895.3.1541_56.peg

108. Midazolam Glucuronide beta-glucuronidase (MDZ_GLC_GLCAASE)
   H2O + Midazolam Glucuronide -> D-glucuronate + Midazolam  (cytosol)
   Genes: 1154895.3.1541_56.peg

109. Misonidazole Glucuronide beta-glucuronidase (MISO_GLC_GLCAASE)
   H2O + Misonidazole Glucuronide -> D-glucuronate + Misonidazole  (cytosol)
   Genes: 1154895.3.1541_56.peg

110. Morphine 3-Glucuronide beta-glucuronidase (MRPHN_3GLC_GLCAASE)
   H2O + Morphine 3-Glucuronide -> D-glucuronate + H+ + Morphine  (cytosol)
   Genes: 1154895.3.1541_56.peg

111. Morphine 6-Glucuronide beta-glucuronidase (MRPHN_6GLC_GLCAASE)
   H2O + Morphine 6-Glucuronide -> D-glucuronate + H+ + Morphine  (cytosol)
   Genes: 1154895.3.1541_56.peg

112. Metronidazole Beta-D-Glucuronide beta-glucuronidase (MTZ_GLC_GLCAASE)
   H2O + Metronidazole Beta-D-Glucuronide -> D-glucuronate + Metronidazole  (cytosol)
   Genes: 1154895.3.1541_56.peg

113. Nisoldipine (M5) Glucuronide beta-glucuronidase (NSLDP_M5_GLC_GLCAASE)
   H2O + Nisoldipine (M5) Glucuronide -> D-glucuronate + H+ + Nisoldipine (M5)  (cytosol)
   Genes: 1154895.3.1541_56.peg

114. Norverapamil Glucuronide beta-glucuronidase (NVERP_GLC_GLCAASE)
   H2O + H+ + Norverapamil Glucuronide -> D-glucuronate + Norverapamil  (cytosol)
   Genes: 1154895.3.1541_56.peg

115. Nitrazepam Microbiota nitroreduction (NZP_NR)
   3 H+ + 3 NADPH + Nitrazepam, Benzalin, Neozepam <-> 7-Amino Nitrozepam + 2 H2O + 3 NADP+  (cytosol)
   Genes: 1154895.3.1000.peg

116. N-Hydroxylated Phenacetin Glucuronide beta-glucuronidase (N_OH_PHTN_GLC_GLCAASE)
   N-Hydroxylated Phenacetin Glucuronide + H2O -> N-Hydroxylated Phenacetin + D-glucuronate  (cytosol)
   Genes: 1154895.3.1541_56.peg

117. O-Desmethylepigalantamine Glucuronide beta-glucuronidase (ODSM_EGLTMN_GLC_GLCAASE)
   H2O + O-Desmethylepigalantamine Glucuronide -> D-glucuronate + O-Desmethylepigalantamine  (cytosol)
   Genes: 1154895.3.1541_56.peg

118. O-Desmethylgalantamine Glucuronide beta-glucuronidase (ODSM_GLTMN_GLC_GLCAASE)
   H2O + O-Desmethylgalantamine Glucuronide -> D-glucuronate + O-Desmethylgalantamine  (cytosol)
   Genes: 1154895.3.1541_56.peg

119. Etravarine Monohydroxylated Glucuronide (M7) beta-glucuronidase (OH_ETR_GLC_GLCAASE)
   H2O + Etravarine Monohydroxylated Glucuronide (M7) -> D-glucuronate + H+ + Etravarine Monohydroxylated (M1, M2, M3)  (cytosol)
   Genes: 1154895.3.1541_56.peg

120. Phenobarbital O-Glucuronide beta-glucuronidase (OH_PBL_GLC_GLCAASE)
   H2O + Phenobarbital O-Glucuronide -> D-glucuronate + P-Hydroxyphenobarbital  (cytosol)
   Genes: 1154895.3.1541_56.peg

121. 3-(3-Hydroxyphenyl)Propionate Glucuronide beta-glucuronidase (PHPPA_GLC_GLCAASE)
   H2O + 3-(3-Hydroxyphenyl)Propionate Glucuronide -> D-glucuronate + p-hydroxyphenylpropionic acid  (cytosol)
   Genes: 1154895.3.1541_56.peg

122. Phenacetin Glucuronide beta-glucuronidase (PHTN_GLC_GLCAASE)
   H2O + Phenacetin Glucuronide -> N-Hydroxylated Phenacetin + D-glucuronate  (cytosol)
   Genes: 1154895.3.1541_56.peg

123. Probenecid Acyl Beta-D-Glucuronide beta-glucuronidase (PROB_GLC_GLCAASE)
   H2O + Probenecid Acyl Beta-D-Glucuronide -> D-glucuronate + H+ + Probenecid  (cytosol)
   Genes: 1154895.3.1541_56.peg

124. Prontosil Glucuronide beta-glucuronidase (PRONT_GLC_GLCAASE)
   H2O + Prontosil Glucuronide -> D-glucuronate + Prontosil  (cytosol)
   Genes: 1154895.3.1541_56.peg

125. Propranolol Glucuronide beta-glucuronidase (PROPL_GLC_GLCAASE)
   H2O + Propranolol Glucuronide -> D-glucuronate + Propranolol  (cytosol)
   Genes: 1154895.3.1541_56.peg

126. Paroxetine Mii Glucuronide beta-glucuronidase (PRX_MII_GLC_GLCAASE)
   H2O + Paroxetine Mii Glucuronide -> D-glucuronate + H+ + Paroxetine Mii  (cytosol)
   Genes: 1154895.3.1541_56.peg

127. Paroxetine Mi Glucuronide beta-glucuronidase (PRX_MI_GLC_GLCAASE)
   H2O + Paroxetine Mi Glucuronide -> D-glucuronate + H+ + Paroxetine Mi  (cytosol)
   Genes: 1154895.3.1541_56.peg

128. pitavastatin-glucuronide beta-glucuronidase (PTVSTGLUC_GLCAASE)
   2 H2O + pitavastatin-glucuronide -> 2 D-glucuronate + 2 H+ + pitavastatin  (cytosol)
   Genes: 1154895.3.1541_56.peg

129. pravastatin glucuronide beta-glucuronidase (PVSGLUC_GLCAASE)
   H2O + pravastatin glucuronide -> D-glucuronate + pravastatin  (cytosol)
   Genes: 1154895.3.1541_56.peg

130. Lactam N-Glucuronide Of R406 beta-glucuronidase (R406_GLC_GLCAASE)
   H2O + Lactam N-Glucuronide Of R406 -> D-glucuronate + H+ + R406  (cytosol)
   Genes: 1154895.3.1541_56.peg

131. Glucuronide R529 beta-glucuronidase (R529_GLC_GLCAASE)
   H2O + Glucuronide R529 -> D-glucuronate + H+ + R529  (cytosol)
   Genes: 1154895.3.1541_56.peg

132. Regorafenib-glucuronide beta-glucuronidase (REGFNB_GLC_GLCAASE)
   H2O + regorafenib-N-ß-glucuronide -> D-glucuronate + H+ + Regorafenib  (cytosol)
   Genes: 1154895.3.1541_56.peg

133. Repaglinide Acyl-Beta-D-Glucuronide beta-glucuronidase (REP_GLC_GLCAASE)
   H2O + Repaglinide Acyl-Beta-D-Glucuronide -> D-glucuronate + H+ + Repaglinide  (cytosol)
   Genes: 1154895.3.1541_56.peg

134. SKF 104557 Carbamyl Glucuronide beta-glucuronidase (RPN_104557_CB_GLC_GLCAASE)
   H2O + SKF 104557 Carbamyl Glucuronide -> CO2 + D-glucuronate + H+ + SKF 104557 (N-Despropyl Ropinirole)  (cytosol)
   Genes: 1154895.3.1541_56.peg

135. SKF 96990 Glucuronide beta-glucuronidase (RPN_96990_GLC_GLCAASE)
   H2O + SKF 96990 Glucuronide -> D-glucuronate + SKF 96990  (cytosol)
   Genes: 1154895.3.1541_56.peg

136. SKF 89124 Glucuronide beta-glucuronidase (RPN_OH_GLC_GLCAASE)
   H2O + SKF 89124 Glucuronide -> D-glucuronate + Hydroxy Ropinirole  (cytosol)
   Genes: 1154895.3.1541_56.peg

137. rosuvastatin-glucuronide beta-glucuronidase (RSVGLUC_GLCAASE)
   2 H2O + rosuvastatin-glucuronide -> 2 D-glucuronate + 2 H+ + rosuvastatin  (cytosol)
   Genes: 1154895.3.1541_56.peg

138. R-6-Hydroxywarfarin Glucuronate beta-glucuronidase (R_6OH_WARF_GLC_GLCAASE)
   R-6-Hydroxywarfarin Glucuronate + H2O -> R-6-Hydroxywarfarin + D-glucuronate + 2 H+  (cytosol)
   Genes: 1154895.3.1541_56.peg

139. R-7-Hydroxy Warfarin Glucuronate beta-glucuronidase (R_7OH_WARF_GLC_GLCAASE)
   R-7-Hydroxy Warfarin Glucuronate + H2O -> R-7-Hydroxywarfarin + D-glucuronate + 2 H+  (cytosol)
   Genes: 1154895.3.1541_56.peg

140. R-8-Hydroxywarfarin Glucuronate beta-glucuronidase (R_8OH_WARF_GLC_GLCAASE)
   R-8-Hydroxywarfarin Glucuronate + H2O -> R-8-Hydroxywarfarin + D-glucuronate + 2 H+  (cytosol)
   Genes: 1154895.3.1541_56.peg

141. SCH 488128 beta-glucuronidase (SCH_488128_GLCAASE)
   H2O + SCH 488128 -> Ezetimibe + D-glucuronate  (cytosol)
   Genes: 1154895.3.1541_56.peg

142. SCH 57871 Glucuronide beta-glucuronidase (SCH_57871_GLC_GLCAASE)
   H2O + SCH 57871 Glucuronide -> D-glucuronate + SCH 57871  (cytosol)
   Genes: 1154895.3.1541_56.peg

143. Nw 1689 Acyl Glucuronide beta-glucuronidase (SFND_1689_GLC_GLCAASE)
   H2O + Nw 1689 Acyl Glucuronide -> D-glucuronate + H+ + Nw 1689 (N-Dealkylated Safinamide)  (cytosol)
   Genes: 1154895.3.1541_56.peg

144. Sulfathiazole Glucuronide beta-glucuronidase (SFTZ_GLC_GLCAASE)
   H2O + Sulfathiazole Glucuronide -> D-glucuronate + Sulfathiazole  (cytosol)
   Genes: 1154895.3.1541_56.peg

145. simvastatin-acyl-glucuronide beta-glucuronidase (SIMVGLUC_GLCAASE)
   H2O + simvastatin-acyl-glucuronide -> D-glucuronate + H+ + simvastatin dihydroxy acid form  (cytosol)
   Genes: 1154895.3.1541_56.peg

146. 2-Sulfamoylacetylphenol Glucuronide beta-glucuronidase (SMAP_GLC_GLCAASE)
   H2O + 2-Sulfamoylacetylphenol Glucuronide -> D-glucuronate + H+ + 2-Sulfamoylacetylphenol  (cytosol)
   Genes: 1154895.3.1541_56.peg

147. SN38 glucuronide beta-glucuronidase (SN38G_GLCAASE)
   H2O + SN38 glucuronide -> D-glucuronate + H+ + SN-38  (cytosol)
   Genes: 1154895.3.1541_56.peg

148. Sulfinpyrazone Glucuronide beta-glucuronidase (SPZ_GLC_GLCAASE)
   H2O + Sulfinpyrazone Glucuronide -> D-glucuronate + Sulfinpyrazone  (cytosol)
   Genes: 1154895.3.1541_56.peg

149. Sulfinpyrazone Sulfone Glucuronide beta-glucuronidase (SPZ_SFN_GLC_GLCAASE)
   H2O + Sulfinpyrazone Sulfone Glucuronide -> D-glucuronate + Sulfinpyrazone Sulfone  (cytosol)
   Genes: 1154895.3.1541_56.peg

150. Sitagliptin M3 (Ether Glucuronide Conjugate Of A Hydroxylated Derivative) beta-glucuronidase (STG_M3_GLCAASE)
   H2O + Sitagliptin M3 (Ether Glucuronide Conjugate Of A Hydroxylated Derivative) -> D-glucuronate + Sitagliptin  (cytosol)
   Genes: 1154895.3.1541_56.peg

151. Sitagliptin M4 (N-Carbomyl Glucuronide Conjugate) beta-glucuronidase (STG_M4_GLCAASE)
   H2O + H+ + Sitagliptin M4 (N-Carbomyl Glucuronide Conjugate) -> CO2 + D-glucuronate + Sitagliptin  (cytosol)
   Genes: 1154895.3.1541_56.peg

152. S-4-Hydroxywarfarin Glucuronate beta-glucuronidase (S_4OH_WARF_GLC_GLCAASE)
   S-4-Hydroxywarfarin Glucuronate + H2O -> S-4-Hydroxywarfarin + D-glucuronate + 2 H+  (cytosol)
   Genes: 1154895.3.1541_56.peg

153. S-6-Hydroxywarfarin Glucuronate beta-glucuronidase (S_6OH_WARF_GLC_GLCAASE)
   S-6-Hydroxywarfarin Glucuronate + H2O -> S-6-Hydroxywarfarin + D-glucuronate + 2 H+  (cytosol)
   Genes: 1154895.3.1541_56.peg

154. N-(2-Methyl-3-Chlorophenyl)-Anthranilic Acid beta-glucuronidase (TAT_GLCAASE)
   H2O + N-(2-Methyl-3-Chlorophenyl)-Anthranilic Acid -> D-glucuronate + H+ + Tolfenamic Acid  (cytosol)
   Genes: 1154895.3.1541_56.peg

155. Troglitazone Glucuronide beta-glucuronidase (TGZ_GLC_GLCAASE)
   H2O + Troglitazone Glucuronide -> D-glucuronate + Troglitazone  (cytosol)
   Genes: 1154895.3.1541_56.peg

156. N-(2-Hydroxymethyl-3-Chlorophenyl)-Anthranilic Acid beta-glucuronidase (TLF_A_M1_GLCAASE)
   H2O + N-(2-Hydroxymethyl-3-Chlorophenyl)-Anthranilic Acid -> D-glucuronate + H+ + Tolfenamic Acid 2  (cytosol)
   Genes: 1154895.3.1541_56.peg

157. N-(2-Hydroxymethyl-3-Chloro-4-Hydroxyphenyl)-Anthranilic Acid beta-glucuronidase (TLF_A_M2_GLCAASE)
   H2O + N-(2-Hydroxymethyl-3-Chloro-4-Hydroxyphenyl)-Anthranilic Acid -> D-glucuronate + H+ + Tolfenamic Acid 2A  (cytosol)
   Genes: 1154895.3.1541_56.peg

158. N-(2-Formyl-3-Chlorophenyl) Anthranilic Acid beta-glucuronidase (TLF_A_M3_GLCAASE)
   H2O + N-(2-Formyl-3-Chlorophenyl) Anthranilic Acid -> D-glucuronate + H+ + Tolfenamic Acid 3  (cytosol)
   Genes: 1154895.3.1541_56.peg

159. Tolfenamic Acid M4A beta-glucuronidase (TLF_A_M4A_GLCAASE)
   H2O + Tolfenamic Acid M4A -> D-glucuronate + H+ + Tolfenamic Acid 1A  (cytosol)
   Genes: 1154895.3.1541_56.peg

160. N-(2-Methyl-3- Chloro-4-Hydroxyphenyl)-Anthranilic Acid beta-glucuronidase (TLF_A_M4_GLCAASE)
   H2O + N-(2-Methyl-3- Chloro-4-Hydroxyphenyl)-Anthranilic Acid -> D-glucuronate + H+ + Tolfenamic Acid 1A  (cytosol)
   Genes: 1154895.3.1541_56.peg

161. Tolfenamic Acid M5A beta-glucuronidase (TLF_A_M5A_GLCAASE)
   H2O + Tolfenamic Acid M5A -> D-glucuronate + Tolfenamic Acid 1B  (cytosol)
   Genes: 1154895.3.1541_56.peg

162. Tolfenamic Acid M5B beta-glucuronidase (TLF_A_M5B_GLCAASE)
   H2O + Tolfenamic Acid M5B -> D-glucuronate + N-(2-Methyl-3-Chloro-5-Hydroxyphenyl)-Anthranilic Acid  (cytosol)
   Genes: 1154895.3.1541_56.peg

163. N-(2-Methyl-3-Chloro-5-Hydroxyphenyl)-Anthranilic Acid beta-glucuronidase (TLF_A_M5_GLCAASE)
   H2O + N-(2-Methyl-3-Chloro-5-Hydroxyphenyl)-Anthranilic Acid -> D-glucuronate + H+ + Tolfenamic Acid 1B  (cytosol)
   Genes: 1154895.3.1541_56.peg

164. N-(2-Carboxy-3-Chlorophenyl)-Anthranilic Acid beta-glucuronidase (TLF_A_M6_GLCAASE)
   H2O + N-(2-Carboxy-3-Chlorophenyl)-Anthranilic Acid -> D-glucuronate + H+ + Tolfenamic Acid 4  (cytosol)
   Genes: 1154895.3.1541_56.peg

165. N-(2-Methyl-3-Chloro-4-Metoxyphenyl)-Anthranilic Acid beta-glucuronidase (TLF_A_M9_GLCAASE)
   H2O + N-(2-Methyl-3-Chloro-4-Metoxyphenyl)-Anthranilic Acid -> D-glucuronate + H+ + Tolfenamic Acid 1X  (cytosol)
   Genes: 1154895.3.1541_56.peg

166. Telmisartan Glucuronide beta-glucuronidase (TLMS_GLC_GLCAASE)
   H2O + Telmisartan Glucuronide -> D-glucuronate + H+ + Telmisartan  (cytosol)
   Genes: 1154895.3.1541_56.peg

167. Tolcapone N-Acetyl Amino Glucuronide beta-glucuronidase (TOLCP_AC_GLC_GLCAASE)
   H2O + Tolcapone N-Acetyl Amino Glucuronide -> D-glucuronate + Tolcapone N-Acetyl Amino Metabolite  (cytosol)
   Genes: 1154895.3.1541_56.peg

168. Tolcapone Amine Glucuronide beta-glucuronidase (TOLCP_AM_GLC_GLCAASE)
   H2O + Tolcapone Amine Glucuronide -> D-glucuronate + Tolcapone Amine Derivative  (cytosol)
   Genes: 1154895.3.1541_56.peg

169. Tolcapone 3-Beta-D-Glucuronide beta-glucuronidase (TOLCP_GLC_GLCAASE)
   H2O + Tolcapone 3-Beta-D-Glucuronide -> D-glucuronate + Tolcapone  (cytosol)
   Genes: 1154895.3.1541_56.peg

170. Tempol 1-O-Glucuronide And 4-O-Glucoside beta-glucuronidase (TPNO_1GLC_4G_GLCAASE)
   H2O + Tempol 1-O-Glucuronide And 4-O-Glucoside -> D-glucuronate + H+ + Tempol 4-O-Glucoside  (cytosol)
   Genes: 1154895.3.1541_56.peg

171. Tempol 4-O-Glucuronide beta-glucuronidase (TPNO_4GLC_GLCAASE)
   H2O + Tempol 4-O-Glucuronide -> D-glucuronate + H+ + Tempol Hydroxylamine  (cytosol)
   Genes: 1154895.3.1541_56.peg

172. thiomethyl-sulphoxide-acetaminophen-glucuronide beta-glucuronidase (TSACMGLUC_GLCAASE)
   H2O + thiomethyl-sulphoxide-acetaminophen-glucuronide -> D-glucuronate + thiomethyl-sulphoxide-conjugate-acetaminophen  (cytosol)
   Genes: 1154895.3.1541_56.peg

173. Eltrombopag M3 (Glucuronide Conjugate) beta-glucuronidase (ELTR_M3_GLCAASE)
   2 S-Adenosyl-L-homocysteine + Eltrombopag M3 (Glucuronide Conjugate) + 4 H+ + 2 NADH -> 2 S-Adenosyl-L-methionine + D-glucuronate + 2 NAD+ + Sb-611855 (Intermediate Of M3)  (cytosol)
   Genes: 1154895.3.1541_56.peg

174. glucuronide-conjugate of 3-methoxy-acetaminophen beta-glucuronidase (GLC3MEACP_GLCAASE)
   S-Adenosyl-L-methionine + glucuronide-conjugate of 3-methoxy-acetaminophen + H2O -> 3-methoxy-acetaminophen + S-Adenosyl-L-homocysteine + D-glucuronate + H+  (cytosol)
   Genes: 1154895.3.1541_56.peg